Glycine, serine and threonine metabolism in Bacillus amyloliquefaciens LL3
Subsystem of Path2Models BMID000000140259, a genome-scale metabolic model of Bacillus amyloliquefaciens LL3. It holds 27 reactions and 34 genes.
The model assigns no subsystems; reactions are grouped by the KEGG pathway of their KEGG reaction, so a group may be only a fragment of its pathway. Arrows are two-way because the pipeline did not curate directions.

reaction | equation | compartment | EC | gene rule | PMID
ATP:L-aspartate 4-phosphotransferase | ATP + L-aspartate(1-) <=> 4-phosphonato-L-aspartic acid(2-) + ADP | intracellular | 2.7.2.4 | LL3_00361 or LL3_01835 or LL3_02935 | -
L-Aspartate-4-semialdehyde:NADP+ oxidoreductase (phosphorylating) | H(+) + 4-phosphonato-L-aspartic acid(2-) + NADPH <=> L-aspartate 4-semialdehyde + NADP(+) + phosphate | intracellular | 1.2.1.11 | LL3_01834 | -
L-Homoserine:NAD+ oxidoreductase | H(+) + NADH(2-) + L-aspartate 4-semialdehyde <=> L-homoserine zwitterion + NAD(+) | intracellular | 1.1.1.3 | LL3_03304 | -
ATP:L-homoserine O-phosphotransferase | H(+) + O-phosphonato-L-homoserine(2-) + ADP <=> ATP + L-homoserine zwitterion | intracellular | 2.7.1.39 | LL3_03302 | -
L-homoserine:NADP+ oxidoreductase | H(+) + L-aspartate 4-semialdehyde + NADPH <=> L-homoserine zwitterion + NADP(+) | intracellular | 1.1.1.3 | LL3_03304 | -
p-Cumic alcohol:NADP+ oxidoreductase | H2O + betaine aldehyde + NADP(+) <=> 2 H(+) + betaine + NADPH | intracellular | 1.2.1.8 | LL3_03169 | -
p-cumic alcohol:NAD+ oxidoreductase | H2O + betaine aldehyde + NAD(+) <=> 2 H(+) + NADH(2-) + betaine | intracellular | 1.2.1.3, 1.2.1.8 | LL3_03169 | -
Trimethylaminoacetate:L-homosysteine S-methyltransferase | homocysteine zwitterion + betaine <=> N,N-dimethylglycine zwitterion + L-methionine zwitterion | intracellular | 2.1.1.5 | LL3_00227 or LL3_01179 or LL3_01423 or LL3_04045 | -
3-Phospho-D-glycerate:NAD+ 2-oxidoreductase | H(+) + NADH(2-) + 3-phospho-hydroxypyruvate <=> 3-phospho-D-glycerate + NAD(+) | intracellular | 1.1.1.95 | LL3_02066 or LL3_02492 | -
2-Phospho-D-glycerate 2,3-phosphomutase | 3-phospho-D-glycerate <=> 2-phospho-D-glycerate | intracellular | 5.4.2.1, 5.4.2.4 | LL3_03537 | -
ATP:(R)-glycerate 3-phosphotransferase | H(+) + 3-phospho-D-glycerate + ADP <=> D-glycerate + ATP | intracellular | 2.7.1.31 | LL3_00014 | -
L-threonine:NAD+ oxidoreductase | 2 H(+) + NADH(2-) + L-2-amino-3-oxobutanoate <=> L-threonine zwitterion + NAD(+) | intracellular | 1.1.1.103 | LL3_01858 | -
dihydrolipoylprotein:NAD+ oxidoreductase | H(+) + NADH(2-) + lipoylprotein <=> dihydrolipoylprotein + NAD(+) | intracellular | 1.8.1.4 | LL3_00840 or LL3_01567 or LL3_02592 | -
S-aminomethyldihydrolipoylprotein:(6S)-tetrahydrofolate aminomethyltransferase (ammonia-forming) | NH4(+) + dihydrolipoylprotein + (6R)-5,10-methylenetetrahydrofolate <=> (6S)-5,6,7,8-tetrahydrofolate + S(8)-aminomethyldihydrolipoylprotein | intracellular | 2.1.2.10 | LL3_02653 or LL3_03838 | -
glycine:lipoylprotein oxidoreductase (decarboxylating and acceptor-aminomethylating) | CO(2) + S(8)-aminomethyldihydrolipoylprotein <=> glycine + lipoylprotein | intracellular | 1.4.4.2 | LL3_02651 or LL3_02652 | -
5,10-Methylenetetrahydrofolate:glycine hydroxymethyltransferase | (6R)-5,10-methylenetetrahydrofolate + H2O + glycine <=> L-serine + (6S)-5,6,7,8-tetrahydrofolate | intracellular | 2.1.2.1 | LL3_03838 or LL3_02653 | -
L-serine ammonia-lyase | NH4(+) + pyruvate <=> L-serine | intracellular | 4.2.1.13, 4.3.1.15, 4.3.1.17, 4.3.1.19 | LL3_01745 or LL3_01746 or LL3_02182 | -
CDP-diacylglycerol:L-serine 3-phosphatidyltransferase | H(+) + CMP + 3-sn-phosphatidyl-L-serine <=> a CDP-diacylglycerol + L-serine | intracellular | 2.7.8.8 | LL3_00218 | -
L-serine hydro-lyase [adding 1-C-(indol-3-yl)glycerol 3-phosphate; L-tryptophan and glyceraldehyde-3-phosphate-forming] | H2O + D-glyceraldehyde 3-phosphate + L-tryptophan zwitterion <=> L-serine + (1S,2R)-1-C-(indol-3-yl)glycerol 3-phosphate(2-) | intracellular | 4.2.1.20 | LL3_02448 or LL3_02449 | -
L-Serine:glyoxylate aminotransferase | L-serine + glyoxylate <=> glycine + 3-hydroxypyruvate | intracellular | 2.6.1.45 | LL3_03838 | -
Acetyl-CoA:glycine C-acetyltransferase | H(+) + CoA + L-2-amino-3-oxobutanoate <=> acetyl-CoA(4-) + glycine | intracellular | 2.3.1.29, 2.3.1.37 | LL3_01859 | -
R08557 | H(+) + NADH(2-) + betaine aldehyde <=> NAD(+) + choline | intracellular | 1.1.1.-, 1.1.1.1, 1.1.99.1 | LL3_03168 | -
R08558 | H(+) + betaine aldehyde + NADPH <=> NADP(+) + choline | intracellular | 1.1.1.-, 1.1.1.1 | LL3_03168 | -
L-threonine ammonia-lyase (2-oxobutanoate-forming) | NH4(+) + 2-oxobutanoate <=> L-threonine zwitterion | intracellular | 4.3.1.19 | LL3_02182 | -
O-phospho-L-homoserine phosphate-lyase (adding water;L-threonine-forming) | O-phosphonato-L-homoserine(2-) + H2O <=> L-threonine zwitterion + phosphate | intracellular | 4.2.3.1, 4.2.99.2 | LL3_03303 | -
3-Phosphoserine:2-oxoglutarate aminotransferase | 2-oxoglutarate + O-phospho-L-serine <=> 3-phospho-hydroxypyruvate + L-glutamate | intracellular | 2.6.1.52 | LL3_01092 | -
D-serine ammonia-lyase | NH4(+) + pyruvate <=> D-serine zwitterion | intracellular | 4.3.1.18 | LL3_02563 | -